One subsystem of Pseudomonas_aeruginosa_M37351_SEED_model (liaochen1988/Source_code_for_Pseudomonas_Metabolomics_Paper), a genome-scale metabolic model of Pseudomonas aeruginosa: 4 reactions and 4 genes.
The model file names no subsystems; reactions are grouped by the subsystem or pathway that their identifiers have in BiGG, VMH, KEGG or MetaCyc, so a group may be only a fragment of its pathway.

- L-Glutamate <-> D-Glutamate in the cytosol_0. glutamate racemase (EC 5.1.1.3), encoded by fig|287.6623.peg.1035 or fig|287.6623.peg.6260.
- D-Glutamate <-> H2O + 5-Oxo-D-proline in the cytosol_0. D glutamate hydro lyase cyclizing 5 oxo D proline forming (EC 4.2.1.48), encoded by fig|287.6623.peg.4586 or fig|287.6623.peg.4946.
- D-Glutamate + UDP-N-acetylmuramoyl-L-alanine + ATP -> H+ + ADP + Phosphate + UDP-N-acetylmuramoyl-L-alanyl-D-glutamate in the cytosol_0. UDP-N-acetylmuramoyl-L-alanine:D-glutamate ligase(ADP-forming) (EC 6.3.2.9), encoded by unknown gene.
- ATP + UDP-MurNAc + L-Alanine -> ADP + H+ + Phosphate + UDP-N-acetylmuramoyl-L-alanine in the cytosol_0. UDP-N-acetylmuramate:L-alanine ligase (ADP-forming) (EC 6.3.2.8), encoded by unknown gene.

Genes: fig|287.6623.peg.4586, fig|287.6623.peg.4946, fig|287.6623.peg.1035, fig|287.6623.peg.6260

Subsystem: D-Glutamine and D-glutamate metabolism